One subsystem of Path2Models BMID000000142076, a genome-scale metabolic model of Mycoplasma genitalium M2288: 1 reaction and 1 gene.
The model assigns no subsystems; reactions are grouped by the KEGG pathway of their KEGG reaction, so a group may be only a fragment of its pathway. Arrows are two-way because the pipeline did not curate directions.

reaction | equation | compartment | EC | gene rule | PMID
L-glutamate:tRNA(Glu) ligase (AMP-forming) | ATP + L-glutamate + tRNA(Glu) <=> diphosphate(3-) + AMP + L-glutamyl-tRNA(Glu) | intracellular | 6.1.1.17, 6.1.1.24 | CM5_02665 | -

Subsystem: Porphyrin and chlorophyll metabolism